One subsystem of AGORA2 Escherichia coli O104 H4 str ON2010, a genome-scale metabolic model of Escherichia coli O104 H4 str ON2010, version 2.01: 33 reactions and 48 genes.

reaction | equation | compartment | EC | gene rule | PMID
2-dehydro-3-deoxy-D-pentonate aldolase | 2-Dehydro-3-deoxy-L-pentonate ⇌ glycolaldehyde + Pyruvate | cytosol | - | WP_001198701.1 | -
2-Dehydro-3-deoxy-D-fuconate glycolaldehyde | 2-Dehydro-3-deoxy-D-fuconate ⇌ (R)-lactaldehyde + Pyruvate | cytosol | - | WP_001198701.1 | -
lacaldehyde reductase (R-propane-1,2-diol forming) | H+ + (R)-lactaldehyde + NADH ⇌ (R)-propane-1,2-diol + NAD+ | cytosol | 1.1.1.77 | WP_000013588.1 or O77_RS0115730 | -
Lacaldehyde reductase (R-propane-1,2-diol forming), NADPH | H+ + (R)-lactaldehyde + NADPH ⇌ (R)-propane-1,2-diol + NADP+ | cytosol | 1.1.1.21 | WP_001058807.1 | -
arabinose-5-phosphate isomerase | D-ribulose 5-phosphate(2-) ⇌ D-Arabinose 5-phosphate | cytosol | 5.3.1.13 | O77_RS0118405 or O77_RS0115950 | -
ATP:D-arabinose 5-phosphotransferase | D-Arabinose + ATP ⇌ ADP + D-Arabinose 5-phosphate + H+ | cytosol | - | O77_RS0121020 | -
L-Arabitol:NAD+ 1-oxidoreductase | L-arabinitol + NAD+ ⇌ L-arabinose + H+ + NADH | cytosol | - | WP_001058807.1 | -
L-arabinitol:NADP oxidoreductase | L-arabinitol + NADP+ ⇌ L-arabinose + H+ + NADPH | cytosol | 1.1.1.21 | WP_001058807.1 | -
L-arabinose isomerase | L-arabinose ⇌ L-Ribulose | cytosol | 5.3.1.4 | (WP_000151728.1 or O77_RS0100840) or (O77_RS0111685 or O77_RS0109065 or WP_001170701.1) | -
altronate hydrolase | D-Altronate → 2-Dehydro-3-deoxy-D-gluconate + H2O | cytosol | 4.2.1.7 | WP_001199376.1 or O77_RS0117850 | -
2-dehydro-3-deoxygluconokinase | 2-Dehydro-3-deoxy-D-gluconate + ATP → 2-Dehydro-3-deoxy-D-gluconate 6-phosphate + ADP + H+ | cytosol | 2.7.1.178, 2.7.1.45 | O77_RS0120110 | -
2-deoxy-D-gluconate 3-dehydrogenase | 2-Dehydro-3-deoxy-D-gluconate + NAD+ ⇌ 2,5-Diketo-3-deoxy-D-gluconate + H+ + NADH | cytosol | - | WP_000603508.1 or O77_RS0115945 | -
2-deoxy-D-gluconate 3-dehydrogenase | 2-Deoxy-D-gluconate + NAD+ ⇌ 3-Dehydro-2-deoxy-D-gluconate + H+ + NADH | cytosol | - | WP_000603508.1 or O77_RS0115945 | -
D ribose aldose ketose isomerase | D-ribose ⇌ D-ribulose | cytosol | - | O77_RS0107570 | -
L-Galactono-1,4-lactone:oxygen 3-oxidoreductase | L-Galactono-1,4-lactone + O2 ⇌ L-ascorbate + Hydrogen peroxide + H+ | cytosol | - | WP_000853969.1 | -
D-Gluconate:NAD+ 5-oxidoreductase | D-gluconate + NAD+ ⇌ 5-Dehydro-D-gluconate + H+ + NADH | cytosol | - | WP_000998695.1 | -
D-Galactono-1,4-lactone hydroxyacylhydrolase | gamma-D-Galactonolactone + H2O ⇌ D-Galactonate + H+ | cytosol | - | WP_000635545.1 | -
ATP:D-galacturonate 1-phosphotransferase | ATP + D-Galacturonate ⇌ ADP + D-Galacturonate 1-phosphate | cytosol | - | WP_001295424.1 | -
glucuronate isomerase (D-glucuronate) | D-glucuronate ⇌ D-Fructuronate | cytosol | 5.3.1.12 | O77_RS0117855 or WP_000187441.1 | -
Mannonate oxidoreductase | D-Mannonate + NAD+ ⇌ D-Fructuronate + H+ + NADH | cytosol | 1.1.1.57 | (O77_RS0108885 or WP_000527751.1 or WP_000848202.1 or O77_RS0124570) or WP_000208224.1 | -
glucuronate isomerase (D-galacturonate) | D-Galacturonate ⇌ D-Tagaturonate | cytosol | 5.3.1.12 | O77_RS0117855 or WP_000187441.1 | -
tagaturonate reductase | D-Altronate + NAD+ ⇌ H+ + NADH + D-Tagaturonate | cytosol | 1.1.1.58 | WP_000854624.1 or O77_RS0108735 | -
3-keto-L-gulonate 6-phosphate decarboxylase | 3-keto-L-gulonate-6-phosphate + H+ → CO2 + L-Xylulose 5-phosphate | cytosol | 4.1.1.85 | O77_RS0123715 | -
L-ribulose-5-phosphate 3-epimerase | L-Ribulose 5-phosphate ⇌ L-Xylulose 5-phosphate | cytosol | 5.1.3.22, 5.-.-.- | 1136217.3.3781_38.peg | -
D-mannonate hydrolyase | D-Mannonate → 2-Dehydro-3-deoxy-D-gluconate + H2O | cytosol | 4.2.1.8 | WP_000438582.1 or O77_RS0124565 | -
ATP:D-ribulose-5-phosphate 1-phosphotransferase | ATP + D-ribulose 5-phosphate(2-) ⇌ ADP + H+ + D-Ribulose 1,5-bisphosphate | cytosol | 2.7.1.19 | WP_001274680.1 or O77_RS0124965 | -
L-ribulose-phosphate 4-epimerase | L-Ribulose 5-phosphate ⇌ D-xylulose 5-phosphate(2-) | cytosol | 5.1.3.4 | O77_RS0100835 or WP_000888658.1 | -
Rhamnulokinase | ATP + L-xylulose ⇌ ADP + H+ + L-Xylulose 1-phosphate | cytosol | 2.7.1.5 | WP_000144118.1 or O77_RS0122095 | -
UDP-glucose 4,6-hydro-lyase (UDP-4-dehydro-6-deoxy-D-glucose-forming) | UDPglucose ⇌ H2O + UDP-4-dehydro-6-deoxy-D-glucose | cytosol | - | WP_000438582.1 or O77_RS0124565 | -
UDPglucoseNAD+ oxidoreductase | H2O + 2 NAD+ + UDPglucose ⇌ 3 H+ + 2 NADH + UDP-D-glucuronate | cytosol | 1.1.1.22 | O77_RS0111585 or WP_000704855.1 | -
xylose isomerase | aldehydo-D-xylose ⇌ D-xylulose | cytosol | 5.3.1.5 | (WP_001149592.1 or O77_RS0120340) or (WP_000789986.1 or O77_RS0122730) | -
3-Dehydro-L-gulonate:NAD+ 2-oxidoreductase | 3-dehydro-L-gulonate + NADP+ ⇌ (4R,5S)-4,5,6-trihydroxy-2,3-dioxohexanoate + H+ + NADPH | cytosol | 1.1.1.130 | O77_RS0120390 or O77_RS0120390 | -
2,3 dioxo-L-gulonate reductase | (4R,5S)-4,5,6-trihydroxy-2,3-dioxohexanoate + H+ + NADH → 3-dehydro-L-gulonate + NAD+ | cytosol | 1.1.1.- | O77_RS0120390 or O77_RS0120390 | -

Subsystem: Pentose and glucuronate interconversions